One subsystem of KBase model GCF_000025845.1, a genome-scale metabolic model of Mycoplasma crocodyli MP145: 9 reactions and 9 genes.
The model file names no subsystems; reactions are grouped by the subsystem or pathway that their identifiers have in BiGG, VMH, KEGG or MetaCyc, so a group may be only a fragment of its pathway.

reaction | equation | compartment | EC | gene rule | PMID
ATP:2-dehydro-3-deoxy-D-gluconate 6-phosphotransferase | ATP + 2-keto-3-deoxygluconate <-> ADP + H+ + 2-Keto-3-deoxy-6-phosphogluconate | cytosol | 2.7.1.178, 2.7.1.45 | MCRO_RS02005 and MCRO_RS01720 | -
2-Deoxy-D-ribose 1-phosphate 1,5-phosphomutase | deoxyribose-1-phosphate <-> deoxyribose-5-phosphate | cytosol | 5.4.2.7 | MCRO_RS02615 | -
2-deoxy-D-ribose-5-phosphate acetaldehyde-lyase (D-glyceraldehyde-3-phosphate-forming) | deoxyribose-5-phosphate <-> Acetaldehyde + Glyceraldehyde3-phosphate | cytosol | 4.1.2.4 | MCRO_RS01210 | -
Sedoheptulose-7-phosphate:D-glyceraldehyde-3-phosphate glycolaldehyde transferase | Glyceraldehyde3-phosphate + Sedoheptulose7-phosphate <-> ribose-5-phosphate + D-Xylulose5-phosphate | cytosol | 2.2.1.1 | MCRO_RS02975 | -
D-ribose-5-phosphate aldose-ketose-isomerase | ribose-5-phosphate <-> D-Ribulose5-phosphate | cytosol | 5.3.1.6 | MCRO_RS00575 | -
D-Ribulose-5-phosphate 3-epimerase | D-Ribulose5-phosphate <-> D-Xylulose5-phosphate | cytosol | 5.1.3.1 | MCRO_RS01535 | -
D-Xylulose 5-phosphate D-glyceraldehyde-3-phosphate-lyase (adding phosphate; acetyl-phosphate-forming) | Phosphate + D-Xylulose5-phosphate -> H2O + Glyceraldehyde3-phosphate + Acetylphosphate | cytosol | 4.1.2.22, 4.1.2.9 | MCRO_RS02905 | -
ATP:D-ribose-5-phosphate diphosphotransferase | ATP + ribose-5-phosphate <-> AMP + H+ + PRPP | cytosol | 2.7.6.1 | MCRO_RS00055 | -
D-Ribose 1,5-phosphomutase | Ribose 1-phosphate <-> ribose-5-phosphate | cytosol | 5.4.2.2, 5.4.2.7 | MCRO_RS02615 | -

Genes: MCRO_RS00575, MCRO_RS02005, MCRO_RS01720, MCRO_RS01535, MCRO_RS02615, MCRO_RS01210, MCRO_RS00055, MCRO_RS02905, MCRO_RS02975

Subsystem: Pentose phosphate pathway